# Amino sugar and nucleotide sugar metabolism - Staphylococcus aureus subsp. aureus 6850 (MSSA)
KEGG pathway saue00520
Organism: Staphylococcus aureus subsp. aureus 6850 (MSSA) (Prokaryotes > Bacteria > Bacilli > Staphylococcus)
The steps and any description are KEGG's general ones. This genome's genes are matched to them by orthology.
Class: Metabolism > Glycan biosynthesis and metabolism

UDP-MurNAc biosynthesis, Fru-6P => UDP-MurNAc (module M00995, complete in this genome)
1) D-Fructose 6-phosphate => D-Glucosamine 6-phosphate. L-Glutamine + D-Fructose 6-phosphate <=> L-Glutamate + D-Glucosamine 6-phosphate (R00768, EC 2.6.1.16). Catalysed by glutamine---fructose-6-phosphate transaminase (isomerizing): glmS (RSAU_001991).
2) D-Glucosamine 6-phosphate <=> alpha-D-Glucosamine 1-phosphate. alpha-D-Glucosamine 1-phosphate <=> D-Glucosamine 6-phosphate (R02060, EC 5.4.2.10). Catalysed by phosphoglucosamine mutase: glmM (RSAU_001997).
3) alpha-D-Glucosamine 1-phosphate => N-Acetyl-alpha-D-glucosamine 1-phosphate. Acetyl-CoA + alpha-D-Glucosamine 1-phosphate <=> CoA + N-Acetyl-alpha-D-glucosamine 1-phosphate (R05332, EC 2.3.1.157). Catalysed by bifunctional UDP-N-acetylglucosamine pyrophosphorylase / glucosamine-1-phosphate N-acetyltransferase: glmU (RSAU_000438).
4) N-Acetyl-alpha-D-glucosamine 1-phosphate => UDP-N-acetyl-alpha-D-glucosamine. UTP + N-Acetyl-alpha-D-glucosamine 1-phosphate <=> Diphosphate + UDP-N-acetyl-alpha-D-glucosamine (R00416, EC 2.7.7.23). Catalysed by bifunctional UDP-N-acetylglucosamine pyrophosphorylase / glucosamine-1-phosphate N-acetyltransferase: glmU.
5) UDP-N-acetyl-alpha-D-glucosamine => UDP-N-acetyl-3-(1-carboxyvinyl)-D-glucosamine. Phosphoenolpyruvate + UDP-N-acetyl-alpha-D-glucosamine <=> UDP-N-acetyl-3-(1-carboxyvinyl)-D-glucosamine + Orthophosphate (R00660, EC 2.5.1.7). Catalysed by UDP-N-acetylglucosamine 1-carboxyvinyltransferase: murAA (RSAU_001938), murAB (RSAU_001962).
6) UDP-N-acetyl-3-(1-carboxyvinyl)-D-glucosamine => UDP-N-acetylmuramate. UDP-N-acetylmuramate + NAD+ <=> UDP-N-acetyl-3-(1-carboxyvinyl)-D-glucosamine + NADH + H+ (R03191, EC 1.3.1.98). Catalysed by UDP-N-acetylmuramate dehydrogenase: murB (RSAU_000713). Alternatively: UDP-N-acetylmuramate + NADP+ <=> UDP-N-acetyl-3-(1-carboxyvinyl)-D-glucosamine + NADPH + H+ (R03192, EC 1.3.1.98). Catalysed by UDP-N-acetylmuramate dehydrogenase: murB.

UDP-Glc biosynthesis, Glc => UDP-Glc (module M00549, complete in this genome)
1) alpha-D-Glucose => alpha-D-Glucose 6-phosphate. ATP + alpha-D-Glucose <=> ADP + alpha-D-Glucose 6-phosphate (R01786, EC 2.7.1.2). Catalysed by glucokinase: glkA (RSAU_001412).
2) alpha-D-Glucose 6-phosphate <=> D-Glucose 1-phosphate. D-Glucose 1-phosphate <=> alpha-D-Glucose 6-phosphate (R00959, EC 5.4.2.2). Catalysed by phosphoglucomutase: RSAU_002334.
3) D-Glucose 1-phosphate <=> UDP-glucose. UTP + D-Glucose 1-phosphate <=> Diphosphate + UDP-glucose (R00289, EC 2.7.7.9). Catalysed by UTP--glucose-1-phosphate uridylyltransferase: galU (RSAU_002339).

Further reactions
- D-Fructose 6-phosphate <=> D-Mannose 6-phosphate. D-Mannose 6-phosphate <=> D-Fructose 6-phosphate (R00772, EC 5.3.1.8). Catalysed by mannose-6-phosphate isomerase: manA1 (RSAU_001980), manA2 (RSAU_002485).
- UDP-glucose <=> UDP-alpha-D-galactose (R00291, EC 5.1.3.2). Catalysed by UDP-glucose 4-epimerase: RSAU_000082.
- D-Glucosamine 6-phosphate => D-Fructose 6-phosphate. D-Glucosamine 6-phosphate + H2O <=> D-Fructose 6-phosphate + Ammonia (R00765, EC 3.5.99.6). Catalysed by glucosamine-6-phosphate deaminase: nagB (RSAU_000523).
- UDP-N-acetyl-alpha-D-glucosamine <=> UDP-N-acetyl-D-mannosamine (R00420, EC 5.1.3.14). Catalysed by UDP-N-acetylglucosamine 2-epimerase (non-hydrolysing): capP (RSAU_000118), mnaA (RSAU_001949).
- N-Acetyl-D-mannosamine 6-phosphate <=> N-Acetyl-D-glucosamine 6-phosphate. N-Acetyl-D-glucosamine 6-phosphate <=> N-Acetyl-D-mannosamine 6-phosphate (R02087, EC 5.1.3.9). Catalysed by N-acylglucosamine-6-phosphate 2-epimerase: nanE (RSAU_000264).
- N-Acetyl-D-glucosamine 6-phosphate => D-Glucosamine 6-phosphate. N-Acetyl-D-glucosamine 6-phosphate + H2O <=> D-Glucosamine 6-phosphate + Acetate (R02059, EC 3.5.1.25). Catalysed by N-acetylglucosamine-6-phosphate deacetylase: nagA (RSAU_000676).
- N-Acetyl-D-glucosamine => N-Acetyl-D-glucosamine 6-phosphate. Protein N(pi)-phospho-L-histidine + N-Acetyl-D-glucosamine <=> Protein histidine + N-Acetyl-D-glucosamine 6-phosphate (R05199, EC 2.7.1.193). Catalysed by sugar PTS system EIIA component: crr (RSAU_001301); N-acetylglucosamine PTS system EIICBA or EIICB component: ptaA (RSAU_001582).
- N-Acetylmuramic acid 6-phosphate <=> N-Acetyl-D-glucosamine 6-phosphate. (R)-Lactate + N-Acetyl-D-glucosamine 6-phosphate <=> N-Acetylmuramic acid 6-phosphate + H2O (R08555, EC 4.2.1.126). Catalysed by N-acetylmuramic acid 6-phosphate etherase: RSAU_000143.
- N-Acetylmuramate => N-Acetylmuramic acid 6-phosphate. N-Acetylmuramate + Protein N(pi)-phospho-L-histidine <=> N-Acetylmuramic acid 6-phosphate + Protein histidine (R08559, EC 2.7.1.192). Catalysed by sugar PTS system EIIA component: crr.
- alpha-D-Glucose 6-phosphate <=> beta-D-Fructose 6-phosphate (R02740, EC 5.3.1.9). Catalysed by glucose-6-phosphate isomerase: pgi (RSAU_000839).
- alpha-D-Glucose 6-phosphate <=> D-Fructose 6-phosphate (R13199, EC 5.3.1.9). Catalysed by glucose-6-phosphate isomerase: pgi.
- D-Fructose => D-Fructose 6-phosphate. ATP + D-Fructose <=> ADP + D-Fructose 6-phosphate (R00760, EC 2.7.1.4). Catalysed by fructokinase: pfkB (RSAU_001873).
- D-Glucose => alpha-D-Glucose 6-phosphate. Protein N(pi)-phospho-L-histidine + D-Glucose <=> Protein histidine + alpha-D-Glucose 6-phosphate (R02738, EC 2.7.1.199). Catalysed by sugar PTS system EIIA component: crr; maltose/glucose PTS system EIICB component: RSAU_000187; glucose PTS system EIICBA or EIICB component: glcA (RSAU_000140), glcB (RSAU_002379).

Modules complete in this genome
- UDP-Glc biosynthesis, Glc => UDP-Glc (M00549)
- UDP-GlcNAc biosynthesis, prokaryotes, Fru-6P => UDP-GlcNAc (M00909)
- UDP-MurNAc biosynthesis, Fru-6P => UDP-MurNAc (M00995)
